2702.436 (emmamglass/bacterialvaginosis_interactions): Folate biosynthesis
Organism: Gardnerella vaginalis
8 reactions and 4 genes.
The model file names no subsystems; reactions are grouped by the subsystem or pathway that their identifiers have in BiGG, VMH, KEGG or MetaCyc, so a group may be only a fragment of its pathway.
Gene identifiers with a prefix, such as ful:C4N20_06915, appear to be sequence matches in KEGG and can belong to other species.

reaction | equation | compartment | EC | gene rule | PMID
Gtp 8,9-Hydrolase | H2O + GTP -> Formamidopyrimidine nucleoside triphosphate + H+ | cytosol | 3.5.4.16 | ful:C4N20_06915 | -
Formamidopyrimidine Nucleoside Triphosphate Amidohydrolase | H2O + Formamidopyrimidine nucleoside triphosphate <-> 2,5-Diaminopyrimidine nucleoside triphosphate + Formate + H+ | cytosol | 3.5.4.16 | ful:C4N20_06915 | -
2,5-Diaminopyrimidine Nucleoside Triphosphate Mutase | 2,5-Diaminopyrimidine nucleoside triphosphate <-> 2,5-Diamino-6-(5'-triphosphoryl-3',4'-trihydroxy-2'-oxopentyl)- amino-4-oxopyrimidine | cytosol | 3.5.4.16 | ful:C4N20_06915 | -
2-Amino-4-Hydroxy-6-(Erythro-1,2,3-Trihydroxypropyl) Dihydropteridine Triphosphate Hydrolase | 2,5-Diamino-6-(5'-triphosphoryl-3',4'-trihydroxy-2'-oxopentyl)- amino-4-oxopyrimidine -> 7,8-Dihydroneopterin 3'-triphosphate + H2O | cytosol | 3.5.4.16 | ful:C4N20_06915 | -
Dihydroneopterin Aldolase | Dihydroneopterin <-> Glycolaldehyde + 6-hydroxymethyl dihydropterin | cytosol | 4.1.2.25 | gvg:HMPREF0421_20443 | -
2-amino-4-hydroxy-6-hydroxymethyldihydropteridine diphosphokinase | 6-hydroxymethyl dihydropterin + ATP <-> 2-Amino-4-hydroxy-6-hydroxymethyl-7-8-dihydropteridinediphosphate + AMP + 2 H+ | cytosol | 2.7.6.3 | gvg:HMPREF0421_20443 | -
Aminodeoxychorismate Synthase | L-Glutamine + Chorismate <-> ADC + L-Glutamate | cytosol | 2.6.1.85 | rha:RHA1_ro06665 | -
7,8-dihydrofolate synthetase | Dihydropteroate + ATP + L-Glutamate -> ADP + Phosphate + H+ + Dihydrofolate | cytosol | 6.3.2.12, 6.3.2.17 | gvg:HMPREF0421_21186 | -